AGORA2 Streptococcus pneumoniae GA19690: Reactions with no subsystem
Organism: Streptococcus pneumoniae GA19690
4 reactions and 5 genes.

1. ATP synthase (four protons for one ATP) (ATPS4), EC 3.6.3.14
   ADP [cytosol] + 4 H+ [extracellular space] + phosphate [cytosol] -> ATP [cytosol] + H2O [cytosol] + 3 H+ [cytosol]
   Genes: SPAR59_RS10345 and SPAR59_RS10340 and unknown genes and SPAR59_RS10350 and unknown genes and SPAR59_RS10335 and SPAR59_RS10330
   MetaNetX MNXR81785

2. Trimethylamine N-oxide reductase (menaquinol 8) (TMAOR1), EC 1.6.6.9
   H+ + Menaquinol 8 + Trimethylamine N-oxide -> H2O + Menaquinone 8 + trimethylamine  (cytosol)
   MetaNetX MNXR26708

3. bio1
   0.0079397 10-Formyltetrahydrofolate + 0.0079397 2-Demethylmenaquinone 8 + 0.0079397 5-Methyltetrahydrofolate + 0.0079397 acyl carrier protein + 0.0018061 Peptidoglycan polymer (n subunits) + 0.0079397 Adenosylcobalamin + 0.0018061 Anteisoheptadecanoyllipoteichoic acid (n=24), linked, unsubstituted + 0.0018061 Anteisoheptadecanoyllipoteichoic acid (n=24), linked, N-acetyl-D-glucosamine + 0.0018061 Anteisoheptadecanoyllipoteichoic acid (n=24), linked, D-alanine substituted + 0.0018061 Anteisoheptadecanoyllipoteichoic acid (n=24), linked, glucose substituted + 0.26756 L-alanine + 0.0079397 S-Adenosyl-L-methionine + 0.1934 L-arginine + 0.14833 L-asparagine + 0.14833 L-aspartate + 41.2914 ATP + 0.0079397 calcium(2+) + 0.0079397 Chloride + 0.0085871 cardiolipin (tetraoctadecanoyl, n-C18:0) + 0.0085871 cardiolipin (14-methyl-hexadecanoyl, anteiso-C17) + 0.0085871 cardiolipin (15-methyl-hexadecanoyl, iso-C17) + 0.0079397 CoA + 0.0079397 Co2+ + 0.026124 CTP + 0.0079397 Cu2+ + 0.056954 L-cysteine + 0.016153 dATP + 0.010724 dCTP + 0.010724 dGTP + DNA replication + 0.016153 dTTP + 0.0079397 FAD + 0.0079397 Fe2+ + 0.0079397 Fe3+ + 0.261 L-glutamine + 0.261 L-glutamate + 0.40933 Glycine + 0.0018061 glycerol teichoic acid (n=45), linked, unsubstituted + 0.0018061 glycerol teichoic acid (n=45), linked, D-ala substituted + 0.0018061 glycerol teichoic acid (n=45), linked, glucose substituted + 0.0079397 Reduced glutathione + 0.042403 GTP + 41.257 H+ + 0.081948 L-histidine + 0.0018061 Isoheptadecanoyllipoteichoic acid (n=24), linked, unsubstituted + 0.0018061 Isoheptadecanoyllipoteichoic acid (n=24), linked, N-acetyl-D-glucosamine + 0.0018061 Isoheptadecanoyllipoteichoic acid (n=24), linked, D-alanine substituted + 0.0018061 Isoheptadecanoyllipoteichoic acid (n=24), linked, glucose substituted + 0.27043 L-isoleucine + 0.0079397 potassium + 0.34746 L-leucine + 0.3237 L-lysine + 0.1135 L-methionine + 0.0079397 magnesium + 0.0079397 Mn2+ + 0.0079397 Menaquinone 8 + 0.0079397 NAD+ + 0.0079397 NADP+ + 0.0085871 phosphatidylethanolamine (dioctadecanoyl, n-C18:0) + 0.0085871 Phosphatidylethanolamine (14-methyl-hexadecanoyl, anteiso-C17) + 0.0085871 Phosphatidylethanolamine (15-methyl-hexadecanoyl, iso-C17) + 0.0085871 Phosphatidylglycerol (dioctadecanoyl, n-C18:0) + 0.0085871 Phosphatidylglycerol (14-methyl-hexadecanoyl, anteiso-C17) + 0.0085871 Phosphatidylglycerol (15-methyl-hexadecanoyl, iso-C17) + 0.17619 L-phenylalanine + 0.0079397 Protoheme + 0.16103 L-proline + Protein biosynthesis + 0.0079397 Putrescine + 0.0079397 Pyridoxal 5-phosphate + 0.0079397 Ubiquinone-8 + 0.0079397 Riboflavin + RNA transcription + 0.21675 L-serine + 0.0079397 Siroheme + 0.0079397 sulfate + 0.0079397 Spermidine + 0.0018061 Stearoyllipoteichoic acid (n=24), linked, unsubstituted + 0.0018061 Stearoyllipoteichoic acid (n=24), linked, N-acetyl-D-glucosamine + 0.0018061 Stearoyllipoteichoic acid (n=24), linked, D-alanine substituted + 0.0018061 Stearoyllipoteichoic acid (n=24), linked, glucose substituted + 0.0018061 minor teichoic acid (acetylgalactosamine glucose phosphate, n=30) + 0.0079397 5,6,7,8-Tetrahydrofolate + 0.0079397 Thiamine diphosphate + 0.18684 L-threonine + 0.054496 L-tryptophan + 0.11104 L-tyrosine + 0.0018061 Undecaprenyl diphosphate + 0.028225 UTP + 0.30772 L-valine + 0.0079397 Zinc -> 0.0072242 Peptidoglycan polymer (n-1 subunits) + 41.257 ADP + 0.0079397 apoprotein + Produced biomass + 0.0079397 Cobinamide + 0.0079397 5,6-Dimethylbenzimidazole + 45.354 H2O + 41.2491 phosphate + 0.1849 Diphosphate  (cytosol)

4. Trimethylamine N-oxide reductase (demethylmenaquinol 8) (TMAOR2), EC 1.6.6.9
   2-Demethylmenaquinol 8 + H+ + Trimethylamine N-oxide -> 2-Demethylmenaquinone 8 + H2O + trimethylamine  (cytosol)
   MetaNetX MNXR26771